AGORA2 Capnocytophaga sp oral taxon 336 str F0502: Pyrimidine catabolism
Organism: Capnocytophaga sp oral taxon 336 str F0502
10 reactions and 7 genes.

reaction | equation | compartment | EC | gene rule | PMID
DCMPDA: DCMP Deaminase | dCMP + H2O + H+ <-> dUMP + Ammonium | cytosol | 3.5.4.12 | HMPREF1528_RS10275 | -
NTD1: 5-Nucleotidase (dUMP) | dUMP + H2O -> Deoxyuridine + phosphate | cytosol | 3.1.3.5, 3.1.3.89 | (HMPREF1528_RS04000 or HMPREF1528_RS04005) or HMPREF1528_RS10400 | -
DUTPDP: DUTP Diphosphatase | dUTP + H2O -> dUMP + H+ + Diphosphate | cytosol | 3.6.1.-, 3.6.1.23, 3.6.1.9 | HMPREF1528_RS00305 | -
NTD3: 5-Nucleotidase (dCMP) | dCMP + H2O -> Deoxycytidine + phosphate | cytosol | 3.1.3.5, 3.1.3.89 | HMPREF1528_RS04000 or HMPREF1528_RS04005 | -
DCYTD: Deoxycytidine Deaminase | Deoxycytidine + H2O + H+ -> Deoxyuridine + Ammonium | cytosol | 3.5.4.5 | HMPREF1528_RS04820 | -
NTD4: 5-Nucleotidase (CMP) | CMP + H2O -> Cytidine + phosphate | cytosol | 3.1.3.5, 3.1.3.91 | HMPREF1528_RS04000 or HMPREF1528_RS04005 | -
CYTD: Cytidine Deaminase | Cytidine + H2O + H+ -> Ammonium + Uridine | cytosol | 3.5.4.5 | HMPREF1528_RS04820 | -
NTD5: 5-Nucleotidase (dTMP) | dTMP + H2O -> phosphate + Thymidine | cytosol | 3.1.3.35, 3.1.3.5, 3.1.3.89 | HMPREF1528_RS04005 or HMPREF1528_RS04000 | -
UP4GH: P1,P4-Bis(5-nucleosyl)-tetraphosphate nucleotidohydrolase | H2O + P1,P4-Bis(5-uridyl) tetraphosphate; UppppU <-> 2 H+ + UMP + UTP | cytosol | 3.6.1.17 | HMPREF1528_RS04700 | -
NTD2: 5-Nucleotidase (UMP) | H2O + UMP -> phosphate + Uridine | cytosol | 3.1.3.5 | HMPREF1528_RS04000 or HMPREF1528_RS04005 | -